Pyrimidine metabolism in an organism or community that the file does not name
Subsystem of gapfilled_cpd00015_c0 (C-CoMP-STC/GEM-mit1002), a genome-scale metabolic model of an organism or community that the file does not name. It holds 71 reactions and 32 genes.
The model file names no subsystems; reactions are grouped by the subsystem or pathway that their identifiers have in BiGG, VMH, KEGG or MetaCyc, so a group may be only a fragment of its pathway.

reaction | equation | compartment | EC | gene rule | PMID
ATP:CMP phosphotransferase | ATP + CMP + H+ <-> ADP + CDP | cytosol | 2.7.4.14, 2.7.4.25 | 2105 | -
CDP phosphohydrolase | H2O + CDP -> Phosphate + CMP + 2 H+ | cytosol | 3.6.1.5, 3.6.1.6 | 476 | -
2'-Deoxycytidine diphosphate:oxidized-thioredoxin 2'-oxidoreductase | CDP + trdrd -> H2O + dCDP + trdox | cytosol | 1.17.4.1 | 2111 or 2110 | -
ATP:dCDP phosphotransferase | ATP + dCDP <-> ADP + dCTP | cytosol | 2.7.4.6 | 2695 | -
dCTP:cytidine 5'-phosphotransferase | dCTP + Cytidine <-> CMP + H+ + dCDP | cytosol | 2.7.1.48 | 3386 | -
ATP:dCMP phosphotransferase | ATP + H+ + dCMP <-> ADP + dCDP | cytosol | 2.7.4.14, 2.7.4.25 | 2105 | -
dCTP:uridine 5'-phosphotransferase | Uridine + dCTP <-> H+ + UMP + dCDP | cytosol | 2.7.1.48 | 3386 | -
dATP:uridine 5'-phosphotransferase | dATP + Uridine <-> H+ + UMP + dADP | cytosol | 2.7.1.48 | 3386 | -
Uridine 5'-monophosphate phosphohydrolase | H2O + UMP -> Phosphate + Uridine | cytosol | 3.1.3.5 | 849 or 498 or 684 | -
dTTP:uridine 5'-phosphotransferase | Uridine + TTP -> H+ + UMP + dTDP | cytosol | 2.7.1.48 | 3386 | -
dGTP:uridine 5'-phosphotransferase | dGTP + Uridine <-> H+ + UMP + dGDP | cytosol | 2.7.1.48 | 3386 | -
ATP:UMP phosphotransferase | ATP + H+ + UMP <-> ADP + UDP | cytosol | 2.7.4.14, 2.7.4.22, 2.7.4.4 | 980 | -
dUTP:uridine 5'-phosphotransferase | Uridine + dUTP <-> H+ + UMP + dUDP | cytosol | 2.7.1.48 | 3386 | -
ITP:uridine 5'-phosphotransferase | ITP + Uridine <-> H+ + IDP + UMP | cytosol | 2.7.1.48 | 3386 | -
ITP:cytidine 5'-phosphotransferase | ITP + Cytidine <-> CMP + H+ + IDP | cytosol | 2.7.1.48 | 3386 | -
dUTP:cytidine 5'-phosphotransferase | dUTP + Cytidine <-> CMP + H+ + dUDP | cytosol | 2.7.1.48 | 3386 | -
ATP:dUDP phosphotransferase | ATP + dUDP <-> ADP + dUTP | cytosol | 2.7.4.6 | 2695 | -
ATP:dUMP phosphotransferase | ATP + H+ + dUMP <-> ADP + dUDP | cytosol | 2.7.4.4, 2.7.4.9 | 1669 | -
dGTP:cytidine 5'-phosphotransferase | dGTP + Cytidine <-> CMP + H+ + dGDP | cytosol | 2.7.1.48 | 3386 | -
ATP:dTDP phosphotransferase | ATP + dTDP <-> ADP + TTP | cytosol | 2.7.4.6 | 2695 | -
dTTP:cytidine 5'-phosphotransferase | TTP + Cytidine -> CMP + H+ + dTDP | cytosol | 2.7.1.48 | 3386 | -
ATP:dTMP phosphotransferase | ATP + H+ + dTMP <-> ADP + dTDP | cytosol | 2.7.4.12, 2.7.4.13, 2.7.4.9 | 1669 | -
UTP:uridine 5'-phosphotransferase | UTP + Uridine -> UDP + H+ + UMP | cytosol | 2.7.1.48 | 3386 | -
GTP:uridine 5'-phosphotransferase | GTP + Uridine -> GDP + H+ + UMP | cytosol | 2.7.1.48 | 3386 | -
ATP:uridine 5'-phosphotransferase | ATP + Uridine -> ADP + H+ + UMP | cytosol | 2.7.1.48 | 3386 | -
Uridine ribohydrolase | H2O + Uridine <-> Uracil + D-Ribose | cytosol | 3.2.2.3, 3.2.2.8 | - | -
UMP:diphosphate phospho-alpha-D-ribosyltransferase | Uracil + PRPP -> PPi + H+ + UMP | cytosol | 2.4.2.9 | 2792 | -
uracil,FMNH2:oxygen oxidoreductase (uracil hydroxylating, ring-opening) | O2 + Uracil + FMNH2 -> FMN + (2Z)-3-(carbamoylamino)prop-2-eneperoxoic acid | cytosol | 1.14.99.46 | 3356 | -
(Z)-3-ureidoacrylate-peracid amidohydrolase | H2O + (2Z)-3-(carbamoylamino)prop-2-eneperoxoic acid <-> H+ + Carbamate + (2Z)-3-aminoprop-2-eneperoxoic acid | cytosol | 3.5.1.-, 3.5.1.110 | 3355 | -
Ureidoacrylate amidohydrolase | H2O + (2Z)-3-(carbamoylamino)prop-2-enoate <-> H+ + Carbamate + (2Z)-3-aminoprop-2-enoate | cytosol | 3.5.1.110 | 3355 | -
R09982 | (2Z)-3-aminoprop-2-enoate -> (2Z)-3-aminoprop-2-eneperoxoic acid | cytosol | - | 3354 | -
R09983 | H2O + H+ + (2Z)-3-aminoprop-2-enoate -> NH3 + 3-Oxopropanoate | cytosol | 3.5.1.- | 3353 | -
3-hydroxypropionate:NADP+ oxidoreductase | NADP + Hydracrylic acid <-> NADPH + H+ + 3-Oxopropanoate | cytosol | 1.1.1.-, 1.1.1.298 | 3352 | -
Uridine:phosphate alpha-D-ribosyltransferase | Phosphate + Uridine <-> Uracil + Ribose 1-phosphate | cytosol | 2.4.2.2, 2.4.2.3 | - | -
5,6-Dihydrouracil:NAD+ oxidoreductase | NAD + Hydrouracil <-> NADH + H+ + Uracil | cytosol | 1.3.1.1 | - | -
5,6-Dihydrouracil:NADP+ oxidoreductase | NADP + Hydrouracil <-> NADPH + H+ + Uracil | cytosol | 1.3.1.2 | - | -
dATP:cytidine 5'-phosphotransferase | dATP + Cytidine <-> CMP + H+ + dADP | cytosol | 2.7.1.48 | 3386 | -
dCTP aminohydrolase | H2O + H+ + dCTP -> NH3 + dUTP | cytosol | 3.5.4.13 | 2404 | -
NADPH:oxidized-thioredoxin oxidoreductase | NADPH + H+ + trdox <-> NADP + trdrd | cytosol | 1.6.4.5, 1.8.1.9 | 1761 | -
2'-Deoxyuridine 5'-diphosphate:oxidized-thioredoxin 2'-oxidoreductase | UDP + trdrd -> H2O + dUDP + trdox | cytosol | 1.17.4.1 | 2111 or 2110 | -
ATP:CDP phosphotransferase | ATP + CDP <-> ADP + CTP | cytosol | 2.7.4.6 | 2695 | -
CTP aminohydrolase | H2O + CTP + H+ -> NH3 + UTP | cytosol | 3.5.4.13 | 2404 | -
Uridine triphosphate pyrophosphohydrolase | H2O + UTP -> PPi + 2 H+ + UMP | cytosol | 3.6.1.19, 3.6.1.8 | 775 | -
UTP:L-glutamine amido-ligase (ADP-forming) | H2O + ATP + L-Glutamine + UTP -> ADP + Phosphate + L-Glutamate + CTP + 2 H+ | cytosol | 6.3.4.2 | 928 | -
CTP diphosphohydrolase (diphosphate-forming) | H2O + CTP -> PPi + CMP + 2 H+ | cytosol | 3.6.1.-, 3.6.1.65, 3.6.1.8 | 775 | -
UTP:ammonia ligase(ADP-forming) | ATP + NH3 + UTP -> ADP + Phosphate + CTP + 2 H+ | cytosol | 6.3.4.2 | 928 | -
UTP:cytidine 5'-phosphotransferase | UTP + Cytidine -> UDP + CMP + H+ | cytosol | 2.7.1.48 | 3386 | -
ATP:UDP phosphotransferase | ATP + UDP <-> ADP + UTP | cytosol | 2.7.4.6 | 2695 | -
ATP:2'-deoxy-5-hydroxymethylcytidine-5'-diphosphate phosphotransferase | ATP + 2'-Deoxy-5-hydroxymethylcytidine-5'-diphosphate -> ADP + 2'-Deoxy-5-hydroxymethylcytidine-5'-triphosphate | cytosol | 2.7.4.6 | 2695 | -
2'-Deoxycytidine 5'-monophosphate phosphohydrolase | H2O + dCMP -> Phosphate + Deoxycytidine | cytosol | 3.1.3.-, 3.1.3.5 | 684 or 849 or 498 | -
Deoxycytidine aminohydrolase | H2O + H+ + Deoxycytidine -> NH3 + Deoxyuridine | cytosol | 3.5.4.14, 3.5.4.5 | 1839 | -
ATP:deoxyuridine 5'-phosphotransferase | ATP + Deoxyuridine -> ADP + H+ + dUMP | cytosol | 2.7.1.21 | 2788 | -
2'-Deoxyuridine 5'-monophosphate phosphohydrolase | H2O + dUMP -> Phosphate + Deoxyuridine | cytosol | 3.1.3.5 | 684 or 849 or 498 | -
5,10-Methylenetetrahydrofolate:dUMP C-methyltransferase | 5-10-Methylenetetrahydrofolate + dUMP -> dTMP + Dihydrofolate | cytosol | 2.1.1.45 | 631 | -
Thymidylate 5'-phosphohydrolase | H2O + dTMP -> Phosphate + Thymidine | cytosol | 3.1.3.35, 3.1.3.5 | 684 or 849 or 498 | -
ATP:thymidine 5'-phosphotransferase | ATP + Thymidine -> ADP + H+ + dTMP | cytosol | 2.7.1.21 | 2788 | -
thymidine:phosphate deoxy-alpha-D-ribosyltransferase | Phosphate + Thymidine <-> Thymine + deoxyribose-1-phosphate | cytosol | 2.4.2.2, 2.4.2.4 | - | -
Orotidine-5'-phosphate:diphosphate phospho-alpha-D-ribosyl-transferase | PRPP + Orotate -> PPi + H+ + Orotidylic acid | cytosol | 2.4.2.10 | 3949 | -
orotidine-5'-phosphate carboxy-lyase (UMP-forming) | H+ + Orotidylic acid -> CO2 + UMP | cytosol | 4.1.1.23 | 2099 | -
(S)-Dihydroorotate amidohydrolase | H2O + S-Dihydroorotate <-> H+ + N-Carbamoyl-L-aspartate | cytosol | 3.5.2.3 | 3628 | -
Cytidine-5'-monophosphate phosphohydrolase | H2O + CMP -> Phosphate + Cytidine | cytosol | 3.1.3.5, 3.1.3.91 | 849 or 498 or 684 | -
GTP:cytidine 5'-phosphotransferase | GTP + Cytidine -> GDP + CMP + H+ | cytosol | 2.7.1.-, 2.7.1.48 | 3386 | -
ATP:cytidine 5'-phosphotransferase | ATP + Cytidine -> ADP + CMP + H+ | cytosol | 2.7.1.-, 2.7.1.213, 2.7.1.48 | 3386 | -
Cytidine aminohydrolase | H2O + H+ + Cytidine -> NH3 + Uridine | cytosol | 3.5.4.5 | 1839 | -
P1,P4-bis(5'-uridyl)-tetraphosphate uridylohydrolase | H2O + UppppU -> UTP + H+ + UMP | cytosol | 3.6.1.17 | 723 | -
UDP phosphohydrolase | H2O + UDP -> Phosphate + 2 H+ + UMP | cytosol | 3.6.1.5, 3.6.1.6 | 476 | -
hydrogen-carbonate:L-glutamine amido-ligase (ADP-forming, carbamate-phosphorylating) | H2O + 2 ATP + L-Glutamine + H2CO3 -> 2 ADP + Phosphate + L-Glutamate + 2 H+ + Carbamoylphosphate | cytosol | 6.3.5.5 | 1414 and 1413 | -
Carbamoyl-phosphate:L-aspartate carbamoyltransferase | L-Aspartate + Carbamoylphosphate -> Phosphate + H+ + N-Carbamoyl-L-aspartate | cytosol | 2.1.3.2 | 406 | -
Cytidine-5'-monophosphate phosphoribohydrolase | H2O + CMP <-> ribose-5-phosphate + Cytosine | cytosol | 3.2.2.10 | 961 | -
Cytosine aminohydrolase | H2O + H+ + Cytosine -> NH3 + Uracil | cytosol | 3.5.4.1 | - | -
N-Carbamoyl-beta-alanine amidohydrolase | H2O + 2 H+ + 3-Ureidopropanoate -> CO2 + NH3 + beta-Alanine | cytosol | 3.5.1.6 | - | -